Aminosugar metabolism in Granulicatella elegans ATCC 700633
Subsystem of AGORA 1.03 Granulicatella elegans ATCC 700633, a genome-scale metabolic model of Granulicatella elegans ATCC 700633. It holds 12 reactions and 11 genes.

1. N-acetylmannosamine 6-phosphate epimerase, EC 5.1.3.9
   N-acetyl-D-mannosamine 6-phosphate(2-) <=> N-acetyl-D-glucosamine 6-phosphate(2-)  (cytosol)
   Genes: g.2649.peg.104

2. Phosphoacetylglucosamine Mutase, EC 5.4.2.3
   N-acetyl-D-glucosamine 6-phosphate(2-) <=> N-Acetyl-D-glucosamine 1-phosphate  (cytosol)
   Genes: g.2649.peg.1419

3. UDP-N-Acetylglucosamine Diphosphorylase, EC 2.7.7.23
   N-Acetyl-D-glucosamine 1-phosphate + H+ + UTP => Diphosphate + UDP-N-acetyl-alpha-D-glucosamine(2-)  (cytosol)
   Genes: 626369.3.peg.1083

4. UDP-N-acetylglucosamine 2-epimerase, EC 5.1.3.14
   UDP-N-acetyl-alpha-D-glucosamine(2-) <=> UDP-N-acetyl-D-mannosamine  (cytosol)
   Genes: unknown gene

5. beta-1,4-N-acetylmannosaminyltransferase
   UDP-N-acetyl-D-mannosamine + Undecaprenyl diphospho N-acetyl-glucosamine <=> N-Acetyl-beta-D-mannosaminyl-1,4-N-acetyl-D- glucosaminyldiphosphoundecaprenol + H+ + UDP  (cytosol)
   Genes: unknown gene

6. UDP-N-Acetylglucosamine 4-Epimerase, EC 5.1.3.2, 5.1.3.7
   UDP-N-acetyl-alpha-D-glucosamine(2-) <=> UDP-N-acetyl-D-galactosamine(2-)  (cytosol)
   Genes: g.2649.peg.995

7. UDP-N-acetylglucosamine 1-carboxyvinyltransferase (EC 2.5.1.7)
   Phosphoenolpyruvate + UDP-N-acetyl-alpha-D-glucosamine(2-) <=> phosphate + UDP-N-acetyl-3-O-(1-carboxyvinyl)-D-glucosamine  (cytosol)
   Genes: g.2649.peg.174 or g.2649.peg.918

8. N-Acetylglucosamine-6-Phosphate Deacetylase, EC 3.5.1.25
   N-acetyl-D-glucosamine 6-phosphate(2-) + H2O => acetate + D-Glucosamine 6-phosphate  (cytosol)
   Genes: g.2649.peg.1574

9. Glucosamine-6-Phosphate Deaminase, EC 3.5.99.6
   D-Glucosamine 6-phosphate + H2O => D-Fructose 6-phosphate + Ammonium  (cytosol)
   Genes: g.2649.peg.652

10. Glutamine-Fructose-6-Phosphate Transaminase, EC 2.6.1.16
   D-Fructose 6-phosphate + L-glutamine => D-Glucosamine 6-phosphate + L-glutamate(1-)  (cytosol)
   Genes: 626369.3.peg.1049

11. CMP Sialic Acid Synthase
   N-acetylneuraminate + CTP => CMP-N-acetyl-beta-neuraminate(2-) + Diphosphate  (cytosol)
   Genes: g.2649.peg.762

12. UDPgalactopyranose mutase, EC 5.4.99.9
   UDP-D-galactose(2-) => UDP-D-galacto-1,4-furanose  (cytosol)
   Genes: g.2649.peg.822

Genes: g.2649.peg.1419, g.2649.peg.1574, g.2649.peg.104, g.2649.peg.762, g.2649.peg.652, 626369.3.peg.1049, g.2649.peg.995, g.2649.peg.174, g.2649.peg.918, 626369.3.peg.1083, g.2649.peg.822